One subsystem of Arnold2014_WT_cold_Loopless (HAHerrmann/FluxSamplingCol0Fum2), a genome-scale metabolic model of Arabidopsis thaliana: 4 reactions and 10 genes.

1. ADN kinase, EC 2.7.1.20
   ATP + Adenosine → ADP + H+, proton + Adenosine 5-phosphate  (cytosol)
   Genes: ADK1 [AT3G09820] or ADK2 [AT5G03300] Closed in the default model.

2. ADN nucleosidase, EC 3.2.2.7
   H2O, water + Adenosine → H+, proton + Ribose + Adenine  (cytosol)
   Genes: URH1 [AT2G36310]

3. AD PRPP-transferase, EC 2.4.2.7
   5-Phosphoribosyl 1-pyrophosphate + Adenine → Diphosphate, Pyrophosphate + Adenosine 5-phosphate  (cytosol)
   Genes: 2*(APT4 [AT4G12440] or APT5 [AT5G11160] or APT3 [AT4G22570] or APT1 [AT1G27450] or APT2 [AT1G80050])

4. Ribokinase, EC 2.7.1.15
   Ribose + ATP → H+, proton + ADP + Ribose 5-phosphate  (chloroplast)
   Genes: AT1G17160

Genes: ADK1, ADK2, URH1, 2*, APT4, APT5, APT3, APT1, APT2, AT1G17160

Subsystem: ADN salvage